Alternate Carbon, Ascorbate and Aldarate Metabolism in Pseudomonas putida KT2440
Subsystem of m9-EX_glc_e:7.44-controlContext_Model (extrevaro/e-merlin), a genome-scale metabolic model of Pseudomonas putida KT2440. It holds 5 reactions and 5 genes.
The model file names no subsystems; reactions are grouped by the subsystem or pathway that their identifiers have in BiGG, VMH, KEGG or MetaCyc, so a group may be only a fragment of its pathway.

1. 2 5 diketo D gluconate reductase (DKGLCNR3)
   2,5-diketo-D-gluconate + H+ + NADPH -> 2-Dehydro-D-gluconate + NADP+  (cytosol)
   Genes: PP_2368

2. Galacturonate dehydrogenase (GALURDH)
   D-Galacturonate + H2O + NAD+ <-> D-Galactarate + 2 H+ + NADH  (cytosol)
   Genes: PP_1171

3. Glucoronate dehydrogenase (GLCURDH)
   D-Glucuronate + H2O + NAD+ <-> D-Glucarate + 2 H+ + NADH  (cytosol)
   Genes: PP_1171

4. 5 dehydro 4 deoxyglucarate dehydratase   decarboxylating (5DH4DGLCD)
   5-Dehydro-4-deoxy-D-glucarate + H+ -> 2 5 Dioxopentanoate C5H5O4 + CO2 + H2O  (cytosol)
   Genes: PP_3599

5. Ketoglutarate semialdehyde dehydrogenase (DOPDH)
   2 5 Dioxopentanoate C5H5O4 + H2O + NADP+ <-> 2-Oxoglutarate + 2 H+ + NADPH  (cytosol)
   Genes: PP_1256 or PP_3602